One subsystem of blankName (saracardoso/Metabolic_Models), a genome-scale metabolic model of Homo sapiens: 27 reactions and 12 genes.

1. MAR04160, EC 3.5.4.16
   GTP + H2O → 6-[(1S,2R)-1,2-dihydroxy-3-triphosphooxypropyl]-7,8-dihydropterin + formate + H+  (cytosol)
   Genes: GCH1
   Evidence: PMID 10727395

2. MAR04163, EC 4.2.3.12
   6-[(1S,2R)-1,2-dihydroxy-3-triphosphooxypropyl]-7,8-dihydropterin → 6-pyruvoyltetrahydropterin + triphosphate  (cytosol)
   Genes: PTS
   Evidence: PMID 7493990 Closed in the default model.

3. MAR04165, EC 1.1.1.153
   6-pyruvoyltetrahydropterin + 2 H+ + 2 NADPH → 2 NADP+ + tetrahydrobiopterin  (cytosol)
   Genes: SPR Closed in the default model.

4. MAR04523, EC 1.5.1.34
   dihydrobiopterin + H+ + NADPH ⇌ NADP+ + tetrahydrobiopterin  (cytosol)
   Genes: QDPR
   Evidence: PMID 7317032

5. L-Tryptophan, Tetrahydrobiopterin:Oxygen Oxidoreductase (5-Hydroxylating), EC 1.14.16.4
   O2 + tetrahydrobiopterin + tryptophan → 5-hydroxy-L-tryptophan + dihydrobiopterin + H2O  (cytosol)
   Genes: TPH1 or TPH2

6. MAR08740
   5-methyl-THF + dihydrobiopterin → 5,10-methylene-THF + H+ + tetrahydrobiopterin  (cytosol) Closed in the default model.

7. MAR04166, EC 1.1.1.153, 1.1.1.220
   6-pyruvoyltetrahydropterin + H+ + NADPH → 6-lactoyl-5,6,7,8-tetrahydropterin + NADP+  (cytosol)
   Genes: SPR
   Evidence: PMID 1883349, 2511841 Closed in the default model.

8. MAR04167, EC 1.1.1.153
   6-lactoyl-5,6,7,8-tetrahydropterin + H+ + NADPH → NADP+ + tetrahydrobiopterin  (cytosol)
   Genes: SPR
   Evidence: PMID 1883349 Closed in the default model.

9. MAR04816, EC 3.1.3.1
   6-[(1S,2R)-1,2-dihydroxy-3-triphosphooxypropyl]-7,8-dihydropterin + 3 H2O → dihydroneopterin + 2 H+ + 3 Pi  (cytosol)
   Genes: ALPL or ALPP or ALPG or ALPI
   Evidence: PMID 1730777

10. MAR04817, EC 3.5.4.16
   2,5-diamino-6-(5-triphosphoryl-3,4-trihydroxy-2-oxopentyl)-amino-4-oxopyrimidine ⇌ 6-[(1S,2R)-1,2-dihydroxy-3-triphosphooxypropyl]-7,8-dihydropterin + H2O  (cytosol)
   Genes: GCH1
   Evidence: PMID 10727395

11. MAR04833, EC 3.5.4.16
   2,5-diaminopyrimidine nucleoside triphosphate + formate + H+ ⇌ formamidopyrimidine nucleoside triphosphate + H2O  (cytosol)
   Genes: GCH1
   Evidence: PMID 10727395

12. MAR04162, EC 3.5.4.16
   GTP + H2O → 6-[(1S,2R)-1,2-dihydroxy-3-triphosphooxypropyl]-7,8-dihydropterin + formate + H+  (nucleus)
   Genes: GCH1
   Evidence: PMID 10727395

13. MAR04818, EC 3.5.4.16
   2,5-diamino-6-(5-triphosphoryl-3,4-trihydroxy-2-oxopentyl)-amino-4-oxopyrimidine ⇌ 6-[(1S,2R)-1,2-dihydroxy-3-triphosphooxypropyl]-7,8-dihydropterin + H2O  (nucleus)
   Genes: GCH1
   Evidence: PMID 10727395

14. MAR08738, EC 4.2.3.12
   6-[(1S,2R)-1,2-dihydroxy-3-triphosphooxypropyl]-7,8-dihydropterin → 6-pyruvoyltetrahydropterin + triphosphate  (nucleus)
   Genes: PTS

15. MAR08739, EC 1.1.1.153
   6-pyruvoyltetrahydropterin + 2 H+ + 2 NADPH → 2 NADP+ + tetrahydrobiopterin  (nucleus)
   Genes: SPR

16. MAR04834, EC 3.5.4.16
   2,5-diaminopyrimidine nucleoside triphosphate + formate + H+ ⇌ formamidopyrimidine nucleoside triphosphate + H2O  (nucleus)
   Genes: GCH1
   Evidence: PMID 10727395

17. MAR04169, EC 3.5.4.16
   GTP + H2O → formamidopyrimidine nucleoside triphosphate  (cytosol)
   Genes: GCH1
   Evidence: PMID 10727395

18. MAR04170, EC 3.5.4.16
   GTP + H2O → formamidopyrimidine nucleoside triphosphate  (nucleus)
   Genes: GCH1
   Evidence: PMID 10727395

19. MAR04539, EC 4.2.1.96
   4alpha-hydroxytetrahydrobiopterin → H2O + O2-4a-cyclic-tetrahydrobiopterin  (cytosol)
   Genes: PCBD2 or PCBD1
   Evidence: PMID 10727395, 8921004, 10727395, 10727395, 10727395 Closed in the default model.

20. MAR04541, EC 4.2.1.96
   O2-4a-cyclic-tetrahydrobiopterin → quinonoid dihydrobiopterin  (cytosol)
   Genes: PCBD2 or PCBD1 Closed in the default model.

21. MAR04543, EC 4.2.1.96
   4alpha-hydroxytetrahydrobiopterin ⇌ H2O + quinonoid dihydrobiopterin  (cytosol)
   Genes: PCBD2 or PCBD1
   Evidence: PMID 1988938, 1355046, 10727395

22. MAR04540, EC 4.2.1.96
   4alpha-hydroxytetrahydrobiopterin → H2O + O2-4a-cyclic-tetrahydrobiopterin  (nucleus)
   Genes: PCBD2 or PCBD1
   Evidence: PMID 10727395, 8921004, 10727395, 10727395, 10727395 Closed in the default model.

23. MAR04542, EC 4.2.1.96
   O2-4a-cyclic-tetrahydrobiopterin → quinonoid dihydrobiopterin  (nucleus)
   Genes: PCBD2 or PCBD1
   Evidence: PMID 8921004 Closed in the default model.

24. MAR04544, EC 4.2.1.96
   4alpha-hydroxytetrahydrobiopterin → H2O + quinonoid dihydrobiopterin  (nucleus)
   Genes: PCBD2 or PCBD1
   Evidence: PMID 1988938, 1355046, 10727395 Closed in the default model.

25. MAR04835, EC 3.5.4.16
   2,5-diamino-6-(5-triphosphoryl-3,4-trihydroxy-2-oxopentyl)-amino-4-oxopyrimidine ⇌ 2,5-diaminopyrimidine nucleoside triphosphate  (cytosol)
   Genes: GCH1
   Evidence: PMID 10727395

26. MAR04836, EC 3.5.4.16
   2,5-diamino-6-(5-triphosphoryl-3,4-trihydroxy-2-oxopentyl)-amino-4-oxopyrimidine ⇌ 2,5-diaminopyrimidine nucleoside triphosphate  (nucleus)
   Genes: GCH1
   Evidence: PMID 10727395

27. MAR08538, EC 4.2.1.96
   4alpha-hydroxytetrahydrobiopterin → dihydrobiopterin + H2O  (cytosol)
   Genes: PCBD2 or PCBD1 Closed in the default model.

Genes: GCH1, PTS, SPR, QDPR, PCBD2, PCBD1, ALPL, ALPP, ALPG, ALPI, TPH1, TPH2

Subsystem: Biopterin metabolism